Path2Models BMID000000141443: Pentose phosphate pathway
Organism: Neisseria meningitidis serogroup C / serotype 2a (strain ATCC 700532 / FAM18)
20 reactions and 31 genes.
The model assigns no subsystems; reactions are grouped by the KEGG pathway of their KEGG reaction, so a group may be only a fragment of its pathway. Arrows are two-way because the pipeline did not curate directions.

reaction | equation | compartment | EC | gene rule | PMID
D-fructose-1,6-bisphosphate D-glyceraldehyde-3-phosphate-lyase (glycerone-phosphate-forming) | D-fructofuranose 1,6-bisphosphate(4-) <-> D-glyceraldehyde 3-phosphate + glycerone phosphate | intracellular | 4.1.2.13 | NMC0350 or MetaCyc_GJDX_349_MONOMER | -
2-dehydro-3-deoxy-D-gluconate-6-phosphate D-glyceraldehyde-3-phosphate-lyase | pyruvate + D-glyceraldehyde 3-phosphate <-> 2-dehydro-3-deoxy-6-phosphonato-D-gluconate(3-) | intracellular | 4.1.2.-, 4.1.2.14 | NMC1333 or MetaCyc_GJDX_1266_MONOMER | -
6-Phospho-D-gluconate hydro-lyase(2-dehydro-3-deoxy-6-phospho-D-gluconate-forming) | H2O + 2-dehydro-3-deoxy-6-phosphonato-D-gluconate(3-) <-> 6-phosphonatooxy-D-gluconate | intracellular | 4.2.1.12 | NMC1332 or MetaCyc_GJDX_1265_MONOMER | -
6-phospho-D-gluconate:NADP+ 2-oxidoreductase (decarboxylating) | CO(2) + D-ribulose 5-phosphate(2-) + NADPH <-> 6-phosphonatooxy-D-gluconate + NADP(+) | intracellular | 1.1.1.-, 1.1.1.44 | NMC2153 or MetaCyc_GJDX_2047_MONOMER | -
6-Phospho-D-glucono-1,5-lactone lactonohydrolase | H2O + 6-O-phosphono-D-glucono-1,5-lactone <-> H(+) + 6-phosphonatooxy-D-gluconate | intracellular | 3.1.1.31 | NMC1330 or MetaCyc_GJDX_1263_MONOMER | -
ATP:D-Gluconate 6-phosphotransferase | H(+) + 6-phosphonatooxy-D-gluconate + ADP <-> ATP + D-gluconate | intracellular | 2.7.1.12 | NMC2007 or MetaCyc_GJDX_1903_MONOMER | -
D-Glucono-1,5-lactone lactonohydrolase | H2O + D-glucono-1,5-lactone <-> H(+) + D-gluconate | intracellular | 3.1.1.17 | - | -
D-glucose-6-phosphate:NADP+ 1-oxidoreductase | H(+) + 6-O-phosphono-D-glucono-1,5-lactone + NADPH <-> NADP(+) + beta-D-glucose 6-phosphate(2-) | intracellular | 1.1.1.49 | NMC1331 or MetaCyc_GJDX_1264_MONOMER | -
alpha-D-Glucose 6-phosphate ketol-isomerase | alpha-D-glucose 6-phosphate(2-) <-> beta-D-glucose 6-phosphate(2-) | intracellular | 5.1.3.15, 5.3.1.9 | NMC1326 or NMC1837 | -
Sedoheptulose-7-phosphate:D-glyceraldehyde-3-phosphate glycolaldehyde transferase | sedoheptulose 7-phosphate(2-) + D-glyceraldehyde 3-phosphate <-> D-xylulose 5-phosphate(2-) + D-ribose 5-phosphate | intracellular | 2.2.1.1 | NMC1395 or MetaCyc_GJDX_1317_MONOMER | -
ATP:D-ribose-5-phosphate diphosphotransferase | H(+) + AMP + 5-phosphoribosyl diphosphate <-> ATP + D-ribose 5-phosphate | intracellular | 2.7.6.1 | NMC0816 or MetaCyc_GJDX_800_MONOMER | -
D-ribose-5-phosphate aldose-ketose-isomerase | D-ribulose 5-phosphate(2-) <-> D-ribose 5-phosphate | intracellular | 5.3.1.20, 5.3.1.6 | NMC1440 or MetaCyc_GJDX_1356_MONOMER | -
D-Ribose 1,5-phosphomutase | alpha-D-ribose 1-phosphate(2-) <-> D-ribose 5-phosphate | intracellular | 5.4.2.2, 5.4.2.7 | NMC0743 | -
D-Ribulose-5-phosphate 3-epimerase | D-xylulose 5-phosphate(2-) <-> D-ribulose 5-phosphate(2-) | intracellular | 5.1.3.1 | NMC1145 or MetaCyc_GJDX_1100_MONOMER | -
D-Fructose 6-phosphate:D-glyceraldehyde-3-phosphate glycolaldehyde transferase | D-xylulose 5-phosphate(2-) + D-erythrose 4-phosphate(2-) <-> D-glyceraldehyde 3-phosphate + beta-D-fructofuranose 6-phosphate(2-) | intracellular | 2.2.1.1 | NMC1395 or MetaCyc_GJDX_1317_MONOMER | -
sedoheptulose-7-phosphate:D-glyceraldehyde-3-phosphate glyceronetransferase | D-erythrose 4-phosphate(2-) + beta-D-fructofuranose 6-phosphate(2-) <-> sedoheptulose 7-phosphate(2-) + D-glyceraldehyde 3-phosphate | intracellular | 2.2.1.2 | NMC1818 or MetaCyc_GJDX_1717_MONOMER | -
D-Fructose-1,6-bisphosphate 1-phosphohydrolase | H2O + D-fructofuranose 1,6-bisphosphate(4-) <-> beta-D-fructofuranose 6-phosphate(2-) + phosphate | intracellular | 3.1.3.11 | NMC1022 or MetaCyc_GJDX_989_MONOMER | -
alpha-D-Glucose 6-phosphate ketol-isomerase | beta-D-fructofuranose 6-phosphate(2-) <-> alpha-D-glucose 6-phosphate(2-) | intracellular | 5.3.1.9 | NMC1326 or NMC1837 or MetaCyc_GJDX_1260_MONOMER or MetaCyc_GJDX_1734_MONOMER | -
ATP:D-fructose-6-phosphate 1-phosphotransferase | H(+) + D-fructofuranose 1,6-bisphosphate(4-) + ADP <-> ATP + beta-D-fructofuranose 6-phosphate(2-) | intracellular | 2.7.1.11 | NMC1022 | -
ADP:D-fructose-6-phosphate 1-phosphotransferase | H(+) + AMP + D-fructofuranose 1,6-bisphosphate(4-) <-> ADP + beta-D-fructofuranose 6-phosphate(2-) | intracellular | 2.7.1.146 | NMC1022 | -